Pathway: Fatty acid metabolism - Sellimonas intestinalis
KEGG pathway sint01212
Organism: Sellimonas intestinalis (Prokaryotes > Bacteria > Clostridia > Sellimonas)
The steps and any description are KEGG's general ones. This genome's genes are matched to them by orthology.
Class: Pathway map

[Fatty acid biosynthesis, elongation (module M00083, complete in this genome)]
1) Acetyl-[acyl-carrier protein] + Malonyl-[acyl-carrier protein] => Acetoacetyl-[acp]. Acetyl-[acyl-carrier protein] + Malonyl-[acyl-carrier protein] <=> Acetoacetyl-[acp] + CO2 + Acyl-carrier protein (R04355, EC 2.3.1.179). Catalysed by 3-oxoacyl-[acyl-carrier-protein] synthase II: fabF (K5I26_05645).
2) Acetoacetyl-[acp] => (3R)-3-Hydroxybutanoyl-[acyl-carrier protein]. (3R)-3-Hydroxybutanoyl-[acyl-carrier protein] + NADP+ <=> Acetoacetyl-[acp] + NADPH + H+ (R04533, EC 1.1.1.100). Catalysed by 3-oxoacyl-[acyl-carrier protein] reductase: fabG (K5I26_05640), K5I26_06320, K5I26_06930.
3) (3R)-3-Hydroxybutanoyl-[acyl-carrier protein] => But-2-enoyl-[acyl-carrier protein]. (3R)-3-Hydroxybutanoyl-[acyl-carrier protein] <=> But-2-enoyl-[acyl-carrier protein] + H2O (R04428, EC 4.2.1.59). Catalysed by 3-hydroxyacyl-[acyl-carrier-protein] dehydratase: fabZ (K5I26_05655).
4) But-2-enoyl-[acyl-carrier protein] => Butyryl-[acp]. Butyryl-[acp] + NAD+ <=> But-2-enoyl-[acyl-carrier protein] + NADH + H+ (R04429, EC 1.3.1.9). Catalysed by enoyl-[acyl-carrier protein] reductase II: fabK (K5I26_05630).
5) Butyryl-[acp] + Malonyl-[acyl-carrier protein] => 3-Oxohexanoyl-[acp]. Butyryl-[acp] + Malonyl-[acyl-carrier protein] <=> 3-Oxohexanoyl-[acp] + CO2 + Acyl-carrier protein (R04952, EC 2.3.1.179). Catalysed by 3-oxoacyl-[acyl-carrier-protein] synthase II: fabF.
6) 3-Oxohexanoyl-[acp] => (3R)-3-Hydroxyhexanoyl-[acyl-carrier protein]. (3R)-3-Hydroxyhexanoyl-[acyl-carrier protein] + NADP+ <=> 3-Oxohexanoyl-[acp] + NADPH + H+ (R04953, EC 1.1.1.100). Catalysed by 3-oxoacyl-[acyl-carrier protein] reductase: fabG, K5I26_06320, K5I26_06930.
7) (3R)-3-Hydroxyhexanoyl-[acyl-carrier protein] => trans-Hex-2-enoyl-[acp]. (3R)-3-Hydroxyhexanoyl-[acyl-carrier protein] <=> trans-Hex-2-enoyl-[acp] + H2O (R04954, EC 4.2.1.59). Catalysed by 3-hydroxyacyl-[acyl-carrier-protein] dehydratase: fabZ.
8) trans-Hex-2-enoyl-[acp] => Hexanoyl-[acp]. Hexanoyl-[acp] + NAD+ <=> trans-Hex-2-enoyl-[acp] + NADH + H+ (R04955, EC 1.3.1.9). Catalysed by enoyl-[acyl-carrier protein] reductase II: fabK.
9) Hexanoyl-[acp] + Malonyl-[acyl-carrier protein] => 3-Oxooctanoyl-[acp]. Hexanoyl-[acp] + Malonyl-[acyl-carrier protein] <=> 3-Oxooctanoyl-[acp] + CO2 + Acyl-carrier protein (R04957, EC 2.3.1.179). Catalysed by 3-oxoacyl-[acyl-carrier-protein] synthase II: fabF.
10) 3-Oxooctanoyl-[acp] => (3R)-3-Hydroxyoctanoyl-[acyl-carrier protein]. (3R)-3-Hydroxyoctanoyl-[acyl-carrier protein] + NADP+ <=> 3-Oxooctanoyl-[acp] + NADPH + H+ (R04536, EC 1.1.1.100). Catalysed by 3-oxoacyl-[acyl-carrier protein] reductase: fabG, K5I26_06320, K5I26_06930.
11) (3R)-3-Hydroxyoctanoyl-[acyl-carrier protein] => trans-Oct-2-enoyl-[acp]. (3R)-3-Hydroxyoctanoyl-[acyl-carrier protein] <=> trans-Oct-2-enoyl-[acp] + H2O (R04537, EC 4.2.1.59). Catalysed by 3-hydroxyacyl-[acyl-carrier-protein] dehydratase: fabZ.
12) trans-Oct-2-enoyl-[acp] => Octanoyl-[acp]. Octanoyl-[acp] + NAD+ <=> trans-Oct-2-enoyl-[acp] + NADH + H+ (R04958, EC 1.3.1.9). Catalysed by enoyl-[acyl-carrier protein] reductase II: fabK.
13) Octanoyl-[acp] + Malonyl-[acyl-carrier protein] => 3-Oxodecanoyl-[acp]. Octanoyl-[acp] + Malonyl-[acyl-carrier protein] <=> 3-Oxodecanoyl-[acp] + CO2 + Acyl-carrier protein (R04960, EC 2.3.1.179). Catalysed by 3-oxoacyl-[acyl-carrier-protein] synthase II: fabF.
14) 3-Oxodecanoyl-[acp] => (3R)-3-Hydroxydecanoyl-[acyl-carrier protein]. (3R)-3-Hydroxydecanoyl-[acyl-carrier protein] + NADP+ <=> 3-Oxodecanoyl-[acp] + NADPH (R04534, EC 1.1.1.100). Catalysed by 3-oxoacyl-[acyl-carrier protein] reductase: fabG, K5I26_06320, K5I26_06930.
15) (3R)-3-Hydroxydecanoyl-[acyl-carrier protein] => trans-Dec-2-enoyl-[acp]. (3R)-3-Hydroxydecanoyl-[acyl-carrier protein] <=> trans-Dec-2-enoyl-[acp] + H2O (R04535, EC 4.2.1.59). Catalysed by 3-hydroxyacyl-[acyl-carrier-protein] dehydratase: fabZ.
16) trans-Dec-2-enoyl-[acp] => Decanoyl-[acp]. Decanoyl-[acp] + NAD+ <=> trans-Dec-2-enoyl-[acp] + NADH + H+ (R04961, EC 1.3.1.9). Catalysed by enoyl-[acyl-carrier protein] reductase II: fabK.
17) Decanoyl-[acp] + Malonyl-[acyl-carrier protein] => 3-Oxododecanoyl-[acp]. Decanoyl-[acp] + Malonyl-[acyl-carrier protein] <=> 3-Oxododecanoyl-[acp] + CO2 + Acyl-carrier protein (R04963, EC 2.3.1.179). Catalysed by 3-oxoacyl-[acyl-carrier-protein] synthase II: fabF.
18) 3-Oxododecanoyl-[acp] => (3R)-3-Hydroxydodecanoyl-[acyl-carrier protein]. (3R)-3-Hydroxydodecanoyl-[acyl-carrier protein] + NADP+ <=> 3-Oxododecanoyl-[acp] + NADPH + H+ (R04964, EC 1.1.1.100). Catalysed by 3-oxoacyl-[acyl-carrier protein] reductase: fabG, K5I26_06320, K5I26_06930.
19) (3R)-3-Hydroxydodecanoyl-[acyl-carrier protein] => trans-Dodec-2-enoyl-[acp]. (3R)-3-Hydroxydodecanoyl-[acyl-carrier protein] <=> trans-Dodec-2-enoyl-[acp] + H2O (R04965, EC 4.2.1.59). Catalysed by 3-hydroxyacyl-[acyl-carrier-protein] dehydratase: fabZ.
20) trans-Dodec-2-enoyl-[acp] => Dodecanoyl-[acyl-carrier protein]. Dodecanoyl-[acyl-carrier protein] + NAD+ <=> trans-Dodec-2-enoyl-[acp] + NADH + H+ (R04724, EC 1.3.1.9). Catalysed by enoyl-[acyl-carrier protein] reductase II: fabK.
21) Dodecanoyl-[acyl-carrier protein] + Malonyl-[acyl-carrier protein] => 3-Oxotetradecanoyl-[acp]. Dodecanoyl-[acyl-carrier protein] + Malonyl-[acyl-carrier protein] <=> 3-Oxotetradecanoyl-[acp] + CO2 + Acyl-carrier protein (R04726, EC 2.3.1.179). Catalysed by 3-oxoacyl-[acyl-carrier-protein] synthase II: fabF.
22) 3-Oxotetradecanoyl-[acp] => (3R)-3-Hydroxytetradecanoyl-[acyl-carrier protein]. (3R)-3-Hydroxytetradecanoyl-[acyl-carrier protein] + NADP+ <=> 3-Oxotetradecanoyl-[acp] + NADPH + H+ (R04566, EC 1.1.1.100). Catalysed by 3-oxoacyl-[acyl-carrier protein] reductase: fabG, K5I26_06320, K5I26_06930.
23) (3R)-3-Hydroxytetradecanoyl-[acyl-carrier protein] => trans-Tetradec-2-enoyl-[acp]. (3R)-3-Hydroxytetradecanoyl-[acyl-carrier protein] <=> trans-Tetradec-2-enoyl-[acp] + H2O (R04568, EC 4.2.1.59). Catalysed by 3-hydroxyacyl-[acyl-carrier-protein] dehydratase: fabZ.
24) trans-Tetradec-2-enoyl-[acp] => Tetradecanoyl-[acp]. Tetradecanoyl-[acp] + NAD+ <=> trans-Tetradec-2-enoyl-[acp] + NADH + H+ (R04966, EC 1.3.1.9). Catalysed by enoyl-[acyl-carrier protein] reductase II: fabK.
25) Tetradecanoyl-[acp] + Malonyl-[acyl-carrier protein] => 3-Oxohexadecanoyl-[acp]. Tetradecanoyl-[acp] + Malonyl-[acyl-carrier protein] <=> 3-Oxohexadecanoyl-[acp] + CO2 + Acyl-carrier protein (R04968, EC 2.3.1.179). Catalysed by 3-oxoacyl-[acyl-carrier-protein] synthase II: fabF.
26) 3-Oxohexadecanoyl-[acp] => (3R)-3-Hydroxypalmitoyl-[acyl-carrier protein]. (3R)-3-Hydroxypalmitoyl-[acyl-carrier protein] + NADP+ <=> 3-Oxohexadecanoyl-[acp] + NADPH + H+ (R04543, EC 1.1.1.100). Catalysed by 3-oxoacyl-[acyl-carrier protein] reductase: fabG, K5I26_06320, K5I26_06930.
27) (3R)-3-Hydroxypalmitoyl-[acyl-carrier protein] => trans-Hexadec-2-enoyl-[acp]. (3R)-3-Hydroxypalmitoyl-[acyl-carrier protein] <=> trans-Hexadec-2-enoyl-[acp] + H2O (R04544, EC 4.2.1.59). Catalysed by 3-hydroxyacyl-[acyl-carrier-protein] dehydratase: fabZ.
28) trans-Hexadec-2-enoyl-[acp] => Hexadecanoyl-[acp]. Hexadecanoyl-[acp] + NAD+ <=> trans-Hexadec-2-enoyl-[acp] + NADH + H+ (R04969, EC 1.3.1.9). Catalysed by enoyl-[acyl-carrier protein] reductase II: fabK.

[Fatty acid biosynthesis, initiation (module M00082, partly present)]
1) Acetyl-CoA => Malonyl-CoA. ATP + Acetyl-CoA + HCO3- <=> ADP + Orthophosphate + Malonyl-CoA (R00742, EC 6.4.1.2). Catalysed by acetyl-CoA carboxylase, biotin carboxylase subunit: K5I26_05660; acetyl-CoA carboxylase biotin carboxyl carrier protein: accB (K5I26_05650).
2) Malonyl-CoA => Malonyl-[acyl-carrier protein]. Malonyl-CoA + Acyl-carrier protein <=> CoA + Malonyl-[acyl-carrier protein] (R01626, EC 2.3.1.39). Catalysed by [acyl-carrier-protein] S-malonyltransferase: fabD (K5I26_05635).
3) From the substrate of step 1: Acetyl-CoA => Acetyl-[acyl-carrier protein]. Reaction R01624. No gene is listed for this step.
4) Acetyl-[acyl-carrier protein] + Malonyl-[acyl-carrier protein] => Acetoacetyl-[acp]. Reaction R04355 (fabF), as in step 1 of module M00083.
Alternative to steps 3-4: Acetyl-CoA + Malonyl-[acyl-carrier protein] => Acetoacetyl-[acp]. Acetyl-CoA + Malonyl-[acyl-carrier protein] <=> Acetoacetyl-[acp] + CoA + CO2 (R10707, EC 2.3.1.180). Catalysed by 3-oxoacyl-[acyl-carrier-protein] synthase III: K5I26_05620.

[Further reactions]
Hexadecanoyl-[acp] => 3-Oxostearoyl-[acp]. Hexadecanoyl-[acp] + Malonyl-[acyl-carrier protein] <=> 3-Oxostearoyl-[acp] + Acyl-carrier protein + CO2 (R07762, EC 2.3.1.179). Catalysed by 3-oxoacyl-[acyl-carrier-protein] synthase II: fabF.
3-Oxostearoyl-[acp] => (3R)-3-Hydroxyoctadecanoyl-[acyl-carrier protein]. 3-Oxostearoyl-[acp] + NADPH + H+ <=> (3R)-3-Hydroxyoctadecanoyl-[acyl-carrier protein] + NADP+ (R07763, EC 1.1.1.100). Catalysed by 3-oxoacyl-[acyl-carrier protein] reductase: fabG, K5I26_06320, K5I26_06930.
(3R)-3-Hydroxyoctadecanoyl-[acyl-carrier protein] => (2E)-Octadecenoyl-[acp]. (3R)-3-Hydroxyoctadecanoyl-[acyl-carrier protein] <=> (2E)-Octadecenoyl-[acp] + H2O (R07764, EC 2.3.1.-, 4.2.1.-). Catalysed by 3-hydroxyacyl-[acyl-carrier-protein] dehydratase: fabZ.
(2E)-Octadecenoyl-[acp] => Octadecanoyl-[acyl-carrier protein]. (2E)-Octadecenoyl-[acp] + NADH + H+ <=> Octadecanoyl-[acyl-carrier protein] + NAD+ (R07765, EC 1.3.1.9). Catalysed by enoyl-[acyl-carrier protein] reductase II: fabK.

[Modules complete in this genome]
Fatty acid biosynthesis, elongation (M00083)
